Staphylococcus_aureus_subsp._aureus_Mu50_SEED_model (yw595/SEED): Peptidoglycan biosynthesis
Organism: Staphylococcus aureus subsp. aureus Mu50
6 reactions and 4 genes.
The model file names no subsystems; reactions are grouped by the subsystem or pathway that their identifiers have in BiGG, VMH, KEGG or MetaCyc, so a group may be only a fragment of its pathway.

reaction | equation | compartment | EC | gene rule | PMID
Undecaprenyl-diphosphate phosphohydrolase | H2O + Bactoprenyl diphosphate → Phosphate + H+ + Undecaprenylphosphate | cytosol | 3.6.1.27 | peg.683 | -
UDPMurAc(oyl-L-Ala-D-gamma-Glu-L-Lys-D-Ala-D-Ala):undecaprenyl- | Undecaprenylphosphate + UDP-N-acetylmuramoyl-L-alanyl-D-glutamyl-6-carboxy-L-lysyl-D-alanyl- D-alanine ⇌ UMP + Undecaprenyl-diphospho-N-acetylmuramoyl-L-alanyl-D-glutamyl-meso-2-6-diaminopimeloyl-D-alanyl-D-alanine | cytosol | 2.7.8.13 | peg.1182 | -
UDPMurAc(oyl-L-Ala-D-gamma-Glu-L-Lys-D-Ala-D-Ala):undecaprenyl- | Undecaprenylphosphate + UDPMurAc(oyl-L-Ala-D-gamma-Glu-L-Lys-D-Ala-D-Ala) ⇌ UMP + MurAc(oyl-L-Ala-D-gamma-Glu-L-Lys-D-Ala-D-Ala)-diphospho- undecaprenol | cytosol | 2.7.8.13 | peg.1182 | -
UDP-N-acetylglucosamine-N-acetylmuramyl-(pentapeptide)pyrophosphoryl-undecaprenol N-acetylglucosamine transferase | UDP-N-acetylglucosamine + MurAc(oyl-L-Ala-D-gamma-Glu-L-Lys-D-Ala-D-Ala)-diphospho- undecaprenol ⇌ UDP + Undecaprenyl-diphospho-N-acetylmuramoyl-(N-acetylglucosamine)-L-alanyl-gamma-D-glutamyl-L-lysyl-D-alanyl-D-alanine | cytosol | 2.4.1.227 | peg.1418 | -
Undecaprenyl-diphospho-N-acetylmuramoyl-(N-acetylglucosamine)- | ATP + NH3 + Undecaprenyl-diphospho-N-acetylmuramoyl-(N-acetylglucosamine)-L-alanyl-gamma-D-glutamyl-L-lysyl-D-alanyl-D-alanine → ADP + Phosphate + H+ + Undecaprenyl-diphospho-N-acetylmuramoyl-(N-acetylglucosamine)-L-alanyl-D-isoglutaminyl-L-lysyl-D-alanyl-D-alanine | cytosol | 6.3.1.2 | peg.1310 | -
UDP-N-acetylglucosamine-N-acetylmuramyl-(pentapeptide)pyrophosphoryl-undecaprenol N-acetylglucosamine transferase | UDP-N-acetylglucosamine + Undecaprenyl-diphospho-N-acetylmuramoyl-L-alanyl-D-glutamyl-meso-2-6-diaminopimeloyl-D-alanyl-D-alanine ⇌ UDP + Undecaprenyl-diphospho-N-acetylmuramoyl--N-acetylglucosamine-L-ala-D-glu-meso-2-6-diaminopimeloyl-D-ala-D-ala | cytosol | 2.4.1.227 | peg.1418 | -

Genes: peg.1310, peg.1182, peg.683, peg.1418